One subsystem of AGORA 1.03 Fusobacterium nucleatum subsp. vincentii 3_1_36A2, a genome-scale metabolic model of Fusobacterium nucleatum subsp. vincentii 3_1_36A2: 17 reactions and 5 genes.

1. 3-aminobutyryl-CoA ammonia-lyase
   L-3-Aminobutyryl-CoA + H+ → crotonoyl-CoA(4-) + Ammonium  (cytosol)

2. N-acetyl-L,L-diaminopimelate deacetylase, EC 3.5.1.47
   H2O + N6-Acetyl-LL-2,6-diaminoheptanedioate ⇌ LL-2,6-Diaminoheptanedioate + acetate  (cytosol)
   Genes: 68766.4.peg.1167

3. L,L-diaminopimelate aminotransferase
   LL-2,6-Diaminoheptanedioate + 2-Oxoglutarate ⇌ L-glutamate(1-) + H2O + H+ + 2,3,4,5-Tetrahydrodipicolinate  (cytosol)

4. 5-aminopentanoate:2-oxoglutarate aminotransferase, EC 2.6.1.48
   5-Aminopentanoate + 2-Oxoglutarate ⇌ L-glutamate(1-) + 5-Oxopentanoate  (cytosol)

5. glutarate-semialdehyde:NAD+ oxidoreductase, EC 1.2.1.20
   H2O + NAD+ + 5-Oxopentanoate ⇌ Glutarate + 2 H+ + NADH  (cytosol)

6. glutaryl-CoA synthetase, EC 6.2.1.6
   ATP + CoA + Glutarate → ADP + glutaryl-CoA(5-) + phosphate  (cytosol)

7. Dihydrodipicolinate reductase (NADPH), reversible
   2,3-Dihydrodipicolinate + H+ + NADPH ⇌ NADP+ + 2,3,4,5-Tetrahydrodipicolinate  (cytosol)

8. 2,3,4,5-Tetrahydrodipicolinate conversion to L-2-Amino-6-oxopimelate (spontaneous)
   H2O + H+ + 2,3,4,5-Tetrahydrodipicolinate → L-2-Amino-6-oxopimelate  (cytosol)

9. L-2-Amino-6-oxopimelate conversion to 2,3,4,5-Tetrahydrodipicolinate (spontaneous)
   L-2-Amino-6-oxopimelate → H2O + H+ + 2,3,4,5-Tetrahydrodipicolinate  (cytosol)

10. diaminopimelate epimerase, EC 5.1.1.7
   LL-2,6-Diaminoheptanedioate ⇌ meso-2,6-Diaminoheptanedioate  (cytosol)

11. dihydrodipicolinate synthase
   L-Aspartate 4-semialdehyde + pyruvate → 2,3-Dihydrodipicolinate + 2 H2O + H+  (cytosol)

12. Lysine 2,3-aminomutase (EC 5.4.3.2)
   L-lysinium(1+) ⇌ (3S)-3,6-Diaminohexanoate  (cytosol)
   Genes: 68766.4.peg.337

13. (3S)-3,6-Diaminohexanoate 5,6-aminomutase
   (3S)-3,6-Diaminohexanoate ⇌ (3S,5S)-3,5-Diaminocaproate  (cytosol)
   Genes: 68766.4.peg.340 or 68766.4.peg.341

14. L-3,5-diaminohexanoate dehydrogenase
   (3S,5S)-3,5-Diaminocaproate + H2O + NAD+ ⇌ 3-keto-5-aminohexanoate + 2 H+ + NADH + Ammonium  (cytosol)

15. lysine decarboxylase, EC 4.1.1.18
   H+ + L-lysinium(1+) → 1,5-Diaminopentane + CO2  (cytosol)
   Genes: 68766.4.peg.690

16. Cadaverine aminotranferase
   1,5-Diaminopentane + 2-Oxoglutarate → L-glutamate(1-) + H2O + H+ + Piperideine  (cytosol)

17. Piperideine dehydrogenase, EC 1.5.1
   2 H2O + NAD+ + Piperideine → 5-Aminopentanoate + H+ + NADH  (cytosol)

Genes: 68766.4.peg.340, 68766.4.peg.341, 68766.4.peg.1167, 68766.4.peg.337, 68766.4.peg.690

Subsystem: Lysine metabolism